39778.0 (lanl/friendlyNets): Pyruvate metabolism
Organism: Veillonella dispar
6 reactions and 7 genes.
The model file names no subsystems; reactions are grouped by the subsystem or pathway that their identifiers have in BiGG, VMH, KEGG or MetaCyc, so a group may be only a fragment of its pathway.

1. (S)-lactaldehyde:NAD+ oxidoreductase (rxn01053_c0), EC 1.2.1.-, 1.2.1.21, 1.2.1.22
   L-Lactaldehyde + H2O + NAD <-> NADH + 2 H+ + L-Lactate  (cytosol)
   Genes: VEG94037.1

2. Acetyl phosphate phosphohydrolase (rxn00227_c0), EC 3.6.1.7
   H2O + Acetylphosphate -> Phosphate + Acetate + H+  (cytosol)
   Genes: VEG93854.1

3. (S)-Malate:NADP+ oxidoreductase(oxaloacetate-decarboxylating) (rxn00161_c0), EC 1.1.1.40
   NADP + L-Malate -> NADPH + CO2 + Pyruvate  (cytosol)
   Genes: VEG93016.1

4. ATP:pyruvate,water phosphotransferase (rxn00147_c0), EC 2.7.9.2
   H2O + ATP + Pyruvate -> Phosphate + AMP + Phosphoenolpyruvate + 3 H+  (cytosol)
   Genes: VEG93404.1

5. Acetyl-CoA:formate C-acetyltransferase (rxn00157_c0), EC 2.3.1.54
   Acetyl-CoA + Formate -> CoA + Pyruvate  (cytosol)
   Genes: VEG92839.1 or VEG92840.1

6. (R)-S-Lactoylglutathione methylglyoxal-lyase (isomerizing) (rxn01834_c0), EC 4.4.1.5
   (R)-S-Lactoylglutathione <-> 2-Oxopropanal + GSH  (cytosol)
   Genes: VEG94026.1